Oxidative Phosphorylation in an organism or community that the file does not name
Subsystem of 1391_or_mb1_mdr_rdr_dp_mb2_lib_bz_fix (JorgeAEP/JorgeEspejel_MasterThesis), a genome-scale metabolic model of an organism or community that the file does not name. It holds 33 reactions and 37 genes.
The model file names no subsystems; reactions are grouped by the subsystem or pathway that their identifiers have in BiGG, VMH, KEGG or MetaCyc, so a group may be only a fragment of its pathway.

reaction | equation | compartment | EC | gene rule | PMID
ATPS4rpp: ATP synthase (four protons for one ATP) (periplasm) | ADP [cytosol] + 4 H+ [periplasm] + Phosphate [cytosol] <-> ATP [cytosol] + H2O [cytosol] + 3 H+ [cytosol] | several | 3.6.3.14 | OHNHND_00858 or (OHNHND_00858 and OHNHND_01084) | -
CYTBD: Cytochrome oxidase bd (ubiquinol-8: 2 protons) | 2 H+ [cytosol] + 0.5 O2 [cytosol] + Ubiquinol-8 [cytosol] -> H2O [cytosol] + 2 H+ [extracellular space] + Ubiquinone-8 [cytosol] | several | - | OHNHND_04681 | -
CYTBDpp: Cytochrome oxidase bd (ubiquinol-8: 2 protons) (periplasm) | 2 H+ [cytosol] + 0.5 O2 [cytosol] + Ubiquinol-8 [cytosol] -> H2O [cytosol] + 2 H+ [periplasm] + Ubiquinone-8 [cytosol] | several | - | OHNHND_04680 or OHNHND_04681 | -
CYTBO3_4pp: Cytochrome oxidase bo3 (ubiquinol-8: 4 protons) (periplasm) | 4 H+ [cytosol] + 0.5 O2 [cytosol] + Ubiquinol-8 [cytosol] -> H2O [cytosol] + 4 H+ [periplasm] + Ubiquinone-8 [cytosol] | several | - | OHNHND_01712 | -
FDH4pp: Formate dehydrogenase (quinone-8) (periplasm) | Formate [periplasm] + 2 H+ [cytosol] + Ubiquinone-8 [cytosol] -> CO2 [periplasm] + H+ [periplasm] + Ubiquinol-8 [cytosol] | several | - | OHNHND_04437 | -
FDH4pp_1: Formate dehydrogenase (quinone-8) (periplasm) | Formate [periplasm] + 2 H+ [cytosol] + Ubiquinone-8 [cytosol] -> CO2 [cytosol] + H+ [periplasm] + Ubiquinol-8 [cytosol] | several | 1.2.2.1 | OHNHND_04437 | -
GLCDpp: Glucose dehydrogenase (ubiquinone-8 as acceptor) (periplasm) | D-Glucose [periplasm] + H2O [periplasm] + Ubiquinone-8 [cytosol] -> D-Gluconate [periplasm] + H+ [periplasm] + Ubiquinol-8 [cytosol] | several | - | OHNHND_03874 | -
L_LACD2: L-Lactate dehydrogenase (ubiquinone) | L-Lactate + Ubiquinone-8 -> Pyruvate + Ubiquinol-8 | cytosol | 1.1.2.3 | OHNHND_03931 and OHNHND_03932 | -
POX: Pyruvate oxidase | H2O + Pyruvate + Ubiquinone-8 -> Acetate + CO2 + Ubiquinol-8 | cytosol | - | OHNHND_02405 | -
NADH16pp: NADH dehydrogenase (ubiquinone-8 & 3 protons) (periplasm) | 4 H+ [cytosol] + NADH [cytosol] + Ubiquinone-8 [cytosol] -> 3 H+ [periplasm] + NAD+ [cytosol] + Ubiquinol-8 [cytosol] | several | 1.6.5.3 | OHNHND_01259 or (OHNHND_01255 and OHNHND_01259) | -
NADH5: NADH dehydrogenase (ubiquinone-8 ) | H+ + NADH + Ubiquinone-8 -> NAD+ + Ubiquinol-8 | cytosol | - | OHNHND_02006 or OHNHND_02229 or OHNHND_03389 or (OHNHND_01255 and OHNHND_01259) | -
NADPHQR2: NADPH Quinone Reductase (Ubiquinone-8) | H+ + NADPH + Ubiquinone-8 -> NADP+ + Ubiquinol-8 | cytosol | - | OHNHND_00268 or OHNHND_02006 or OHNHND_04119 | -
PPK: Polyphosphate kinase | ATP + Phosphate -> ADP + Diphosphate | cytosol | - | OHNHND_04405 or OHNHND_04860 | -
PPK2: Polyphosphate kinase | ATP + Diphosphate -> ADP + Inorganic triphosphate | cytosol | - | OHNHND_04405 or OHNHND_04860 | -
SUCD4: Succinate dehyrdogenase | FADH2 + Ubiquinone-8 -> FAD + Ubiquinol-8 | cytosol | - | OHNHND_01520 | -
TRDR: Thioredoxin reductase (NADPH) | H+ + NADPH + Oxidized thioredoxin -> NADP+ + Reduced thioredoxin | cytosol | 1.6.4.5, 1.8.1.9 | OHNHND_00154 or OHNHND_00957 or OHNHND_01263 or OHNHND_01551 or OHNHND_01673 or OHNHND_02881 or OHNHND_03279 or OHNHND_03463 or (OHNHND_00154 and OHNHND_01364) or (OHNHND_00154 and OHNHND_01673) or (OHNHND_00154 and OHNHND_03279) or (OHNHND_00957 and OHNHND_02881 and OHNHND_04448) | -
CYO1_KT: Ubiquinol   cytochrome c reductase | Ubiquinol-8 [cytosol] + 2 Ferricytochrome c C42H52FeN8O6S2 [cytosol] -> Ubiquinone-8 [cytosol] + 2 H+ [periplasm] + 2 Ferrocytochrome c C42H53FeN8O6S2 [cytosol] | several | - | - | -
CYO1b | 2 Ferrocytochrome c C42H53FeN8O6S2 + 0.5 O2 + 2 H+ -> 2 Ferricytochrome c C42H52FeN8O6S2 + H2O | cytosol | - | OHNHND_01694 | -
CYTBD2pp: Cytochrome oxidase bd (menaquinol-8: 2 protons) (periplasm) | 2 H+ [cytosol] + Menaquinol 8 [cytosol] + 0.5 O2 [cytosol] -> H2O [cytosol] + 2 H+ [periplasm] + Menaquinone 8 [cytosol] | several | - | OHNHND_04680 or (OHNHND_04680 and OHNHND_04681) | -
FDH5pp: Formate Dehydrogenase (menaquinone-8) (periplasm) | Formate [periplasm] + 2 H+ [cytosol] + Menaquinone 8 [cytosol] -> CO2 [periplasm] + H+ [periplasm] + Menaquinol 8 [cytosol] | several | - | OHNHND_04437 | -
DMSOR1pp: Dimethyl sulfoxide reductase (Menaquinol 8) (periplasm) | Dimethyl sulfoxide [periplasm] + Menaquinol 8 [cytosol] -> Dimethyl sulfide [periplasm] + H2O [periplasm] + Menaquinone 8 [cytosol] | several | - | OHNHND_04437 | -
FDH5pp_1: Formate Dehydrogenase (menaquinone-8) (periplasm) | Formate [periplasm] + 2 H+ [cytosol] + Menaquinone 8 [cytosol] -> CO2 [cytosol] + H+ [periplasm] + Menaquinol 8 [cytosol] | several | 1.2.2.1 | OHNHND_04437 | -
NO3R2: Nitrate reductase (Menaquinol-8) | 2 H+ [cytosol] + Menaquinol 8 [cytosol] + Nitrate [cytosol] -> H2O [cytosol] + 2 H+ [extracellular space] + Menaquinone 8 [cytosol] + Nitrite [cytosol] | several | - | OHNHND_04139 | -
L_LACD3: L-Lactate dehydrogenase (menaquinone) | L-Lactate + Menaquinone 8 -> Menaquinol 8 + Pyruvate | cytosol | 1.1.2.3 | OHNHND_03931 and OHNHND_03932 | -
QMO3: Quinol monooxygenase (menaquinol 8) | Menaquinol 8 + 2 O2 -> 2 H+ + Menaquinone 8 + 2 Superoxide anion | cytosol | - | - | -
NADH10: NADH dehydrogenase (menaquinone-8 & 0 protons) | H+ + Menaquinone 8 + NADH -> Menaquinol 8 + NAD+ | cytosol | - | OHNHND_02229 or (OHNHND_01255 and OHNHND_01259) or (OHNHND_01249 and OHNHND_01251 and OHNHND_01255 and OHNHND_01258 and OHNHND_01259) | -
NADH17pp: NADH dehydrogenase (menaquinone-8 & 3 protons) (periplasm) | 4 H+ [cytosol] + Menaquinone 8 [cytosol] + NADH [cytosol] -> 3 H+ [periplasm] + Menaquinol 8 [cytosol] + NAD+ [cytosol] | several | 1.6.5.3 | OHNHND_01255 and OHNHND_01259 | -
NADPHQR3: NADPH Quinone Reductase (Menaquinone-8) | H+ + Menaquinone 8 + NADPH -> Menaquinol 8 + NADP+ | cytosol | - | OHNHND_04119 | -
NTRIR2x: Nitrite Reductase (NADH) | 5 H+ + 3 NADH + Nitrite -> 2 H2O + 3 NAD+ + Ammonium | cytosol | 1.7.1.15, 1.7.1.4 | OHNHND_04127 or (OHNHND_04127 and OHNHND_04128) | -
DMSOR2pp: Dimethyl sulfoxide reductase (Demethylmenaquinol 8) (periplasm) | 2-Demethylmenaquinol 8 [cytosol] + Dimethyl sulfoxide [periplasm] -> 2-Demethylmenaquinone 8 [cytosol] + Dimethyl sulfide [periplasm] + H2O [periplasm] | several | - | OHNHND_04437 | -
NADH18pp: NADH dehydrogenase (demethylmenaquinone-8 & 3 protons) (periplasm) | 2-Demethylmenaquinone 8 [cytosol] + 4 H+ [cytosol] + NADH [cytosol] -> 2-Demethylmenaquinol 8 [cytosol] + 3 H+ [periplasm] + NAD+ [cytosol] | several | 1.6.5.3 | OHNHND_01255 and OHNHND_01259 | -
NADH9: NADH dehydrogenase (demethylmenaquinone-8 & 0 protons) | 2-Demethylmenaquinone 8 + H+ + NADH -> 2-Demethylmenaquinol 8 + NAD+ | cytosol | - | OHNHND_02229 or (OHNHND_01255 and OHNHND_01259) or (OHNHND_01249 and OHNHND_01251 and OHNHND_01255 and OHNHND_01258 and OHNHND_01259) | -
NADPHQR4: NADPH Quinone Reductase (2-Demethylmenaquinone-8) | 2-Demethylmenaquinone 8 + H+ + NADPH -> 2-Demethylmenaquinol 8 + NADP+ | cytosol | - | OHNHND_04119 | -